Gut microbiome atlas model msp_0414: Pentose phosphate pathway
Organism: Duodenibacillus massiliensis (metagenomic species pangenome msp_0414)
9 reactions.
The model file names no subsystems; reactions are grouped by the subsystem or pathway that their identifiers have in BiGG, VMH, KEGG or MetaCyc, so a group may be only a fragment of its pathway.

1. D-Ribose 1,5-phosphomutase, EC 5.4.2.2, 5.4.2.7
   Ribose 1-phosphate <-> ribose-5-phosphate  (cytosol)

2. ATP:D-ribose-5-phosphate pyrophosphotransferase, EC 2.7.6.1
   ATP + ribose-5-phosphate -> AMP + PRPP  (cytosol)

3. D-Ribose-5-phosphate ketol-isomerase, EC 5.3.1.6
   ribose-5-phosphate <-> D-Ribulose5-phosphate  (cytosol)

4. D-Ribulose-5-phosphate 3-epimerase, EC 5.1.3.1
   D-Ribulose5-phosphate <-> D-Xylulose5-phosphate  (cytosol)

5. beta-D-Glucose:NAD+ 1-oxoreductase, EC 1.1.1.47
   NAD + beta-D-Glucose <-> NADH + H+ + Gluconolactone  (cytosol)

6. beta-D-Glucose:NADP+ 1-oxoreductase, EC 1.1.1.47
   NADP + beta-D-Glucose <-> NADPH + H+ + Gluconolactone  (cytosol)

7. ATP:2-dehydro-3-deoxy-D-gluconate 6-phosphotransferase, EC 2.7.1.45
   ATP + 2-keto-3-deoxygluconate -> ADP + 2-Keto-3-deoxy-6-phosphogluconate  (cytosol)

8. Sedoheptulose-7-phosphate:D-glyceraldehyde-3-phosphate, EC 2.2.1.1
   Glyceraldehyde3-phosphate + Sedoheptulose7-phosphate -> ribose-5-phosphate + D-Xylulose5-phosphate  (cytosol)

9. Sedoheptulose-7-phosphate:D-glyceraldehyde-3-phosphate, EC 2.2.1.2
   Glyceraldehyde3-phosphate + Sedoheptulose7-phosphate <-> D-fructose-6-phosphate + D-Erythrose4-phosphate  (cytosol)